Purine and Pyrimidine Biosynthesis in an organism or community that the file does not name
Subsystem of NT5025 (franciscozorrilla/melanie_screen_GEMs), a genome-scale metabolic model of an organism or community that the file does not name. It holds 21 reactions and 18 genes.
The model file names no subsystems; reactions are grouped by the subsystem or pathway that their identifiers have in BiGG, VMH, KEGG or MetaCyc, so a group may be only a fragment of its pathway.

reaction | equation | compartment | EC | gene rule | PMID
Adenylosuccinate synthase | L-Aspartate + GTP + IMP -> N6-(1,2-Dicarboxyethyl)-AMP + GDP + 2 H+ + Phosphate | cytosol | 6.3.4.4 | NZ_CP022122_1_40 | -
Adenylsuccinate lyase | N6-(1,2-Dicarboxyethyl)-AMP <-> AMP + Fumarate | cytosol | 4.3.2.2 | NZ_CP022122_1_1681 | -
Adenylosuccinate lyase | (S)-2-[5-Amino-1-(5-phospho-D-ribosyl)imidazole-4-carboxamido]succinate <-> 5-Amino-1-(5-Phospho-D-ribosyl)imidazole-4-carboxamide + Fumarate | cytosol | 4.3.2.2 | NZ_CP022122_1_1681 | -
Phosphoribosylaminoimidazolecarboxamide formyltransferase | 10-Formyltetrahydrofolate + 5-Amino-1-(5-Phospho-D-ribosyl)imidazole-4-carboxamide <-> 5-Formamido-1-(5-phospho-D-ribosyl)imidazole-4-carboxamide + 5,6,7,8-Tetrahydrofolate | cytosol | 2.1.2.3 | NZ_CP022122_1_1080 | -
IMP cyclohydrolase | H2O + IMP <-> 5-Formamido-1-(5-phospho-D-ribosyl)imidazole-4-carboxamide | cytosol | 3.5.4.10 | NZ_CP022122_1_1080 | -
Phosphoribosylglycinamide formyltransferase | 10-Formyltetrahydrofolate + N1-(5-Phospho-D-ribosyl)glycinamide <-> N2-Formyl-N1-(5-phospho-D-ribosyl)glycinamide + H+ + 5,6,7,8-Tetrahydrofolate | cytosol | 2.1.2.2 | NZ_CP022122_1_1077 | -
Phosphoribosylformylglycinamidine synthase | ATP + N2-Formyl-N1-(5-phospho-D-ribosyl)glycinamide + L-Glutamine + H2O -> ADP + 2-(Formamido)-N1-(5-phospho-D-ribosyl)acetamidine + L-Glutamate + H+ + Phosphate | cytosol | 6.3.5.3 | NZ_CP022122_1_1072 | -
Phosphoribosylaminoimidazole synthase | ATP + 2-(Formamido)-N1-(5-phospho-D-ribosyl)acetamidine -> ADP + 5-amino-1-(5-phospho-D-ribosyl)imidazole + 2 H+ + Phosphate | cytosol | 6.3.3.1 | NZ_CP022122_1_1076 | -
Aspartate carbamoyltransferase | L-Aspartate + Carbamoyl phosphate -> N-Carbamoyl-L-aspartate + H+ + Phosphate | cytosol | 2.1.3.2 | NZ_CP022122_1_1628 | -
Dihydroorotase | (S)-Dihydroorotate + H2O <-> N-Carbamoyl-L-aspartate + H+ | cytosol | 3.5.2.3 | NZ_CP022122_1_1627 | -
Dihydoorotic acid dehydrogenase  irreversible | (S)-Dihydroorotate + O2 -> Hydrogen peroxide + Orotate | cytosol | 1.3.99.11 | NZ_CP022122_1_1623 and NZ_CP022122_1_1624 | -
Orotate phosphoribosyltransferase | Orotidine 5'-phosphate + Diphosphate <-> Orotate + 5-Phospho-alpha-D-ribose 1-diphosphate | cytosol | 2.4.2.10 | NZ_CP022122_1_1620 | -
Glutamine phosphoribosyldiphosphate amidotransferase | L-Glutamine + H2O + 5-Phospho-alpha-D-ribose 1-diphosphate -> L-Glutamate + Diphosphate + 5-Phospho-beta-D-ribosylamine | cytosol | 2.4.2.14 | NZ_CP022122_1_1075 | -
Phosphoribosylglycinamide synthase | ATP + Glycine + 5-Phospho-beta-D-ribosylamine <-> ADP + N1-(5-Phospho-D-ribosyl)glycinamide + H+ + Phosphate | cytosol | 6.3.4.13 | NZ_CP022122_1_1081 | -
IMP dehydrogenase | H2O + IMP + NAD+ -> H+ + NADH + Xanthosine 5'-phosphate | cytosol | 1.1.1.205 | NZ_CP022122_1_830 | -
GMP synthase | ATP + Ammonium + Xanthosine 5'-phosphate -> AMP + GMP + 2 H+ + Diphosphate | cytosol | 6.3.5.2 | NZ_CP022122_1_545 | -
Guanylate kinase  GMPdATP | DATP + GMP <-> DADP + GDP | cytosol | 2.7.4.8 | NZ_CP022122_1_2112 | -
GMP synthase | ATP + L-Glutamine + H2O + Xanthosine 5'-phosphate -> AMP + L-Glutamate + GMP + 2 H+ + Diphosphate | cytosol | 6.3.5.2 | NZ_CP022122_1_545 | -
Orotidine-5'-phosphate decarboxylase | H+ + Orotidine 5'-phosphate -> CO2 + UMP | cytosol | 4.1.1.23 | NZ_CP022122_1_1621 | -
Phosphoribosylaminoimidazolesuccinocarboxamide synthase | 5-amino-1-(5-phospho-D-ribosyl)imidazole-4-carboxylate + L-Aspartate + ATP -> (S)-2-[5-Amino-1-(5-phospho-D-ribosyl)imidazole-4-carboxamido]succinate + ADP + H+ + Phosphate | cytosol | 6.3.2.6 | NZ_CP022122_1_1074 | -
CTP synthase (glutamine) | ATP + L-Glutamine + H2O + UTP -> ADP + CTP + L-Glutamate + 2 H+ + Phosphate | cytosol | 6.3.4.2 | - | -